A KEGG organism pathway
Organism: Fulmarus glacialis (Northern fulmar) (Eukaryotes > Animals > Birds > other Neoaves) (part 10 of 11)
Projected from a reference pathway through KEGG orthologs, so not all of it need apply to this organism.

Further reactions
- Cob(I)alamin <=> Cobamide coenzyme. ATP + Cob(I)alamin <=> Triphosphate + Cobamide coenzyme (R01492, EC 2.5.1.17). Catalysed by cob(I)alamin adenosyltransferase: MMAB.
- Deoxycytidine <=> dCMP. dCMP + H2O <=> Deoxycytidine + Orthophosphate (R01664, EC 3.1.3.5, 3.1.3.89). Catalysed by 5'-nucleotidase: NT5C1A, 104076257, 104077349, NT5C2, 104079906, NT5C; 5'-deoxynucleotidase: HDDC2; 5'-nucleotidase: NT5E.
- Deoxycytidine <=> dCMP. ATP + Deoxycytidine <=> ADP + dCMP (R01666, EC 2.7.1.74). Catalysed by deoxycitidine/deoxyadenosine/deoxyguanosine kinase: 104070687, DCK.
- Butanoic acid <=> Butanoyl-CoA. ATP + Butanoic acid + CoA <=> AMP + Diphosphate + Butanoyl-CoA (R01176, EC 6.2.1.2). Catalysed by medium-chain acyl-CoA synthetase: ACSM3 (104069911), 104077325, 104077327.
- Pyridoxal <=> 4-Pyridoxate. Pyridoxal + Oxygen + H2O <=> 4-Pyridoxate + Hydrogen peroxide (R01709, EC 1.2.3.1). Catalysed by aldehyde oxidase: AOX1.
- (R)-S-Lactoylglutathione <=> (R)-Lactate. (R)-S-Lactoylglutathione + H2O <=> Glutathione + (R)-Lactate (R01736, EC 3.1.2.6). Catalysed by hydroxyacylglutathione hydrolase: HAGH (104071343).
- D-Sorbitol <=> alpha-D-Glucose. D-Sorbitol + NADP+ <=> alpha-D-Glucose + NADPH + H+ (R01787, EC 1.1.1.21). Catalysed by aldehyde reductase: 104069388, 104069389, 104073477, 104076866, 104084042.
- Sedoheptulose <=> Sedoheptulose 7-phosphate. ATP + Sedoheptulose <=> ADP + Sedoheptulose 7-phosphate (R01844, EC 2.7.1.14). Catalysed by sedoheptulokinase: SHPK (104078114).
- D-Glucosamine <=> D-Glucosamine 6-phosphate. ATP + D-Glucosamine <=> ADP + D-Glucosamine 6-phosphate (R01961, EC 2.7.1.1). Catalysed by hexokinase: 104075276, HK1, 104078584, HKDC1.
- Imidazole-4-acetaldehyde <=> Imidazole-4-acetate. Imidazole-4-acetaldehyde + NAD+ + H2O <=> Imidazole-4-acetate + NADH + H+ (R04065, EC 1.2.1.3). Catalysed by aldehyde dehydrogenase (NAD+): ALDH2, ALDH3A2; aldehyde dehydrogenase family 9 member A1: ALDH9A1; aldehyde dehydrogenase family 7 member A1: ALDH7A1.
- Histamine <=> N-Methylhistamine. S-Adenosyl-L-methionine + Histamine <=> S-Adenosyl-L-homocysteine + N-Methylhistamine (R02155, EC 2.1.1.8). Catalysed by histamine N-methyltransferase: HNMT (104069094).
- N-Methylhistamine <=> Methylimidazole acetaldehyde. N-Methylhistamine + H2O + Oxygen <=> Methylimidazole acetaldehyde + Ammonia + Hydrogen peroxide (R04674, EC 1.4.3.4). Catalysed by monoamine oxidase: 104074494, 104074495.
- Methylimidazole acetaldehyde <=> Methylimidazoleacetic acid. Methylimidazole acetaldehyde + NAD+ + H2O <=> Methylimidazoleacetic acid + NADH + H+ (R04996, EC 1.2.1.5). Catalysed by aldehyde dehydrogenase (NAD(P)+): 104074148, 104074149, 104075201.
- 5alpha-Pregnane-3,20-dione <=> Progesterone. 5alpha-Pregnane-3,20-dione + NADP+ <=> Progesterone + NADPH + H+ (R02208, EC 1.3.1.22). Catalysed by 3-oxo-5-alpha-steroid 4-dehydrogenase 1: SRD5A1; 3-oxo-5-alpha-steroid 4-dehydrogenase 2: SRD5A2; 3-oxo-5-alpha-steroid 4-dehydrogenase 3 / polyprenol reductase: SRD5A3.
- Prostaglandin H2 <=> Prostaglandin G2. Prostaglandin H2 + Acceptor + H2O <=> Prostaglandin G2 + Reduced acceptor (R00073, EC 1.14.99.1). Catalysed by prostaglandin-endoperoxide synthase 1: 104076250; prostaglandin-endoperoxide synthase 2: PTGS2 (104082674).
- Prostaglandin G2 <=> Arachidonate. Arachidonate + 2 Oxygen <=> Prostaglandin G2 (R01590, EC 1.14.99.1). Catalysed by prostaglandin-endoperoxide synthase 1: 104076250; prostaglandin-endoperoxide synthase 2: PTGS2.
- Arachidonate <=> Phosphatidylcholine. Phosphatidylcholine + H2O <=> 1-Acyl-sn-glycero-3-phosphocholine + Arachidonate (R01317, EC 3.1.1.4). Catalysed by secretory phospholipase A2: PLA2G12A, 104072202, PLA2G12B, 104074046, 104076295, 104076297, PLA2G1B, 104084372; cytosolic phospholipase A2: 104070557, 104074814, PLA2G4F, 104080318, 104080320, 104080418, 104083875, 104083876, 104083877; calcium-independent phospholipase A2: PLA2G6.
- Arachidonate <=> 14,15-EET. Arachidonate + Oxygen + NADPH + H+ <=> 14,15-EET + NADP+ + H2O (R07048, EC 1.14.14.1). Catalysed by cytochrome P450 family 2 subfamily C: 104073873, 104081578; cytochrome P450 family 2 subfamily J: 104077513, 104077514.
- Arachidonate <=> 11,12-EET. Arachidonate + Oxygen + NADPH + H+ <=> 11,12-EET + NADP+ + H2O (R07050, EC 1.14.14.1). Catalysed by cytochrome P450 family 2 subfamily C: 104073873, 104081578; cytochrome P450 family 2 subfamily J: 104077513, 104077514.
- Arachidonate <=> 8,9-EET. Arachidonate + Oxygen + NADPH + H+ <=> 8,9-EET + NADP+ + H2O (R07051, EC 1.14.14.1). Catalysed by cytochrome P450 family 2 subfamily C: 104073873, 104081578; cytochrome P450 family 2 subfamily J: 104077513, 104077514.
- Arachidonate <=> 5,6-EET. Arachidonate + Oxygen + NADPH + H+ <=> 5,6-EET + NADP+ + H2O (R07052, EC 1.14.14.1). Catalysed by cytochrome P450 family 2 subfamily C: 104073873, 104081578; cytochrome P450 family 2 subfamily J: 104077513, 104077514.
- Prostaglandin D2 <=> Prostaglandin H2. Prostaglandin H2 <=> Prostaglandin D2 (R02266, EC 5.3.99.2). Catalysed by prostaglandin-H2 D-isomerase / glutathione transferase: HPGDS.
- Thromboxane A2 <=> Prostaglandin H2. Prostaglandin H2 <=> Thromboxane A2 (R02268, EC 5.3.99.5). Catalysed by thromboxane-A synthase: TBXAS1 (104076219).
- Nicotinamide-beta-riboside <=> Nicotinamide. Nicotinamide-beta-riboside + Orthophosphate <=> Nicotinamide + alpha-D-Ribose 1-phosphate (R02294, EC 2.4.2.1). Catalysed by purine-nucleoside phosphorylase: PNP.
- Nicotinamide-beta-riboside <=> Nicotinamide D-ribonucleotide. Nicotinamide D-ribonucleotide + H2O <=> Nicotinamide-beta-riboside + Orthophosphate (R02323, EC 3.1.3.5). Catalysed by 5'-nucleotidase: NT5C1A, 104076257, 104077349, NT5C2, 104079906, NT5C; 5'-nucleotidase: NT5E.
- Nicotinamide D-ribonucleotide <=> NAD+. NAD+ + H2O <=> AMP + Nicotinamide D-ribonucleotide (R00103, EC 3.6.1.22, 3.6.1.9). Catalysed by ectonucleotide pyrophosphatase/phosphodiesterase family member 1/3: 104078124, ENPP3; NAD+ diphosphatase: NUDT12, NUDT13.
- Nicotinamide D-ribonucleotide <=> NAD+. ATP + Nicotinamide D-ribonucleotide <=> Diphosphate + NAD+ (R00137, EC 2.7.7.1, 2.7.7.18). Catalysed by nicotinamide mononucleotide adenylyltransferase: NMNAT1, NMNAT2, NMNAT3.
- Nicotinamide D-ribonucleotide <=> Nicotinamide. Nicotinamide D-ribonucleotide + Diphosphate <=> Nicotinamide + 5-Phospho-alpha-D-ribose 1-diphosphate (R01271, EC 2.4.2.12). Catalysed by nicotinamide phosphoribosyltransferase: NAMPT (104070407).
- Nicotinamide-beta-riboside <=> Nicotinamide D-ribonucleotide. ATP + Nicotinamide-beta-riboside <=> ADP + Nicotinamide D-ribonucleotide (R02324, EC 2.7.1.22). Catalysed by nicotinamide/nicotinate riboside kinase: 104076218, NMRK1, 104082091.
- Bilirubin <=> Bilirubin beta-diglucuronide. 2 UDP-glucuronate + Bilirubin <=> 2 UDP + Bilirubin beta-diglucuronide (R02389, EC 2.4.1.17). Catalysed by glucuronosyltransferase: 104074831, 104074834, 104074835, 104074836, 104078196, 104081675, 104082101.
- Bilirubin <=> Biliverdin. Bilirubin + NAD+ <=> Biliverdin + NADH + H+ (R02391, EC 1.3.1.24). Catalysed by biliverdin reductase: BLVRA (104077789).
- Bilirubin <=> Biliverdin. Bilirubin + NADP+ <=> Biliverdin + NADPH + H+ (R02393, EC 1.3.1.24). Catalysed by biliverdin reductase: BLVRA.
- Deoxycytidine <=> Deoxyuridine. Deoxycytidine + H2O <=> Deoxyuridine + Ammonia (R02485, EC 3.5.4.5). Catalysed by cytidine deaminase: CDA; cytidine deaminase: CDADC1.
- Deoxyuridine <=> dUMP. ATP + Deoxyuridine <=> ADP + dUMP (R02099, EC 2.7.1.21). Catalysed by thymidine kinase: TK1, TK2.
- Deoxyuridine <=> dUMP. dUMP + H2O <=> Deoxyuridine + Orthophosphate (R02102, EC 3.1.3.5, 3.1.3.89). Catalysed by 5'-nucleotidase: NT5C1A, 104076257, 104077349, NT5C2, 104079906, NT5C; 5'-deoxynucleotidase: HDDC2; 5'-nucleotidase: NT5E.
- Deoxyuridine <=> Uracil. Deoxyuridine + Orthophosphate <=> Uracil + 2-Deoxy-D-ribose 1-phosphate (R02484, EC 2.4.2.3, 2.4.2.1). Catalysed by uridine phosphorylase: UPP1, 104075020; purine-nucleoside phosphorylase: PNP.
- (R)-Lactaldehyde <=> Methylglyoxal. (R)-Lactaldehyde + NAD+ <=> Methylglyoxal + NADH + H+ (R02527, EC 1.1.1.79). Catalysed by glyoxylate/hydroxypyruvate reductase: GRHPR.
- (R)-S-Lactoylglutathione <=> Methylglyoxal. (R)-S-Lactoylglutathione <=> Glutathione + Methylglyoxal (R02530, EC 4.4.1.5). Catalysed by lactoylglutathione lyase: GLO1 (104071122).
- Prostaglandin F2alpha <=> Prostaglandin E2. Prostaglandin F2alpha + NADP+ <=> Prostaglandin E2 + NADPH + H+ (R02581, EC 1.1.1.184, 1.1.1.189). Catalysed by carbonyl reductase 1: 104071426.
- Prostaglandin E2 <=> Prostaglandin H2. Prostaglandin H2 <=> Prostaglandin E2 (R02265, EC 5.3.99.3). Catalysed by microsomal prostaglandin-E synthase 2: PTGES2 (104081608); microsomal prostaglandin-E synthase 1: PTGES (104080520); cytosolic prostaglandin-E synthase: PTGES3 (104071654).
- N-Trimethyl-2-aminoethylphosphonate <=> CMP-N-trimethyl-2-aminoethylphosphonate. CTP + N-Trimethyl-2-aminoethylphosphonate <=> Diphosphate + CMP-N-trimethyl-2-aminoethylphosphonate (R02590, EC 2.7.7.15). Catalysed by choline-phosphate cytidylyltransferase: PCYT1B, PCYT1A.
- CMP-N-trimethyl-2-aminoethylphosphonate <=> Diacylglyceryl-N-trimethyl-2-aminoethylphosphonate. CMP-N-trimethyl-2-aminoethylphosphonate + 1,2-Diacyl-sn-glycerol <=> CMP + Diacylglyceryl-N-trimethyl-2-aminoethylphosphonate (R04922, EC 2.7.8.2). Catalysed by diacylglycerol cholinephosphotransferase: 104071781; choline/ethanolamine phosphotransferase: CEPT1.
- beta-D-Fructose 2,6-bisphosphate <=> beta-D-Fructose 6-phosphate. beta-D-Fructose 2,6-bisphosphate + H2O <=> beta-D-Fructose 6-phosphate + Orthophosphate (R02731, EC 3.1.3.46). Catalysed by 6-phosphofructo-2-kinase / fructose-2,6-biphosphatase 3: PFKFB3 (104084289); fructose-2,6-bisphosphatase: TIGAR (104073542).
- beta-D-Fructose 6-phosphate <=> alpha-D-Glucose 6-phosphate. alpha-D-Glucose 6-phosphate <=> beta-D-Fructose 6-phosphate (R02740, EC 5.3.1.9). Catalysed by glucose-6-phosphate isomerase: GPI.
- 2-Deoxy-D-ribose 1-phosphate <=> 2-Deoxy-D-ribose 5-phosphate (R02749, EC 5.4.2.7). Catalysed by phosphoglucomutase / phosphopentomutase: PGM2.
- 2-Deoxy-D-ribose 5-phosphate <=> D-Glyceraldehyde 3-phosphate. 2-Deoxy-D-ribose 5-phosphate <=> D-Glyceraldehyde 3-phosphate + Acetaldehyde (R01066, EC 4.1.2.4). Catalysed by deoxyribose-phosphate aldolase: 104074429.
- 2-Deoxy-D-ribose 5-phosphate <=> Deoxyribose. 2-Deoxy-D-ribose 5-phosphate + ADP <=> Deoxyribose + ATP (R02750, EC 2.7.1.15). Catalysed by ribokinase: RBKS.
- 3-Oxoacyl-[acyl-carrier protein] <=> (3R)-3-Hydroxyacyl-[acyl-carrier protein]. (3R)-3-Hydroxyacyl-[acyl-carrier protein] + NADP+ <=> 3-Oxoacyl-[acyl-carrier protein] + NADPH + H+ (R02767, EC 1.1.1.-). Catalysed by carbonyl reductase 4 / 3-oxoacyl-[acyl-carrier protein] reductase beta subunit: CBR4.
- (3R)-3-Hydroxyacyl-[acyl-carrier protein] <=> trans-2,3-Dehydroacyl-[acyl-carrier protein]. (3R)-3-Hydroxyacyl-[acyl-carrier protein] <=> trans-2,3-Dehydroacyl-[acyl-carrier protein] + H2O (R10208, EC 4.2.1.-). Catalysed by 3-hydroxyacyl-thioester dehydratase, animal type: 104070237.
- P1,P4-Bis(5'-xanthosyl) tetraphosphate <=> XTP. P1,P4-Bis(5'-xanthosyl) tetraphosphate + H2O <=> XTP + Xanthosine 5'-phosphate (R02805, EC 3.6.1.17). Catalysed by bis(5'-nucleosidyl)-tetraphosphatase: NUDT2.
- XTP <=> Xanthosine 5'-phosphate. XTP + H2O <=> Xanthosine 5'-phosphate + Diphosphate (R02720, EC 3.6.1.66). Catalysed by XTP/dITP diphosphohydrolase: ITPA.
- 5-Hydroxyindoleacetaldehyde <=> Serotonin. Serotonin + H2O + Oxygen <=> 5-Hydroxyindoleacetaldehyde + Ammonia + Hydrogen peroxide (R02908, EC 1.4.3.4). Catalysed by monoamine oxidase: 104074494, 104074495.
- Pantetheine <=> Pantetheine 4'-phosphate. ATP + Pantetheine <=> ADP + Pantetheine 4'-phosphate (R02971, EC 2.7.1.33). Catalysed by type II pantothenate kinase: 104069181, PANK3, PANK2.
- Pantetheine <=> Pantothenate. Pantetheine + H2O <=> Pantothenate + Cysteamine (R02973, EC 3.5.1.92). Catalysed by pantetheine hydrolase: 104076973, 104076976.
- Leukotriene A4 <=> 5(S)-HPETE. 5(S)-HPETE <=> Leukotriene A4 + H2O (R03058, EC 1.13.11.34). Catalysed by arachidonate 5-lipoxygenase: ALOX5 (104076430).
- 5(S)-HPETE <=> Arachidonate. Arachidonate + Oxygen <=> 5(S)-HPETE (R01595, EC 1.13.11.34). Catalysed by arachidonate 5-lipoxygenase: ALOX5.
- Leukotriene C4 <=> Leukotriene A4. Leukotriene A4 + Glutathione <=> Leukotriene C4 (R03059, EC 4.4.1.20). Catalysed by leukotriene-C4 synthase: 104071746, 104078047.
- 3-Mercaptolactate <=> Mercaptopyruvate. 3-Mercaptolactate + NAD+ <=> Mercaptopyruvate + NADH + H+ (R03104, EC 1.1.1.27). Catalysed by L-lactate dehydrogenase: 104081468.
- N-Formyl-L-aspartate <=> L-Aspartate. N-Formyl-L-aspartate + H2O <=> Formate + L-Aspartate (R00526, EC 3.5.1.15). Catalysed by aspartoacylase: ASPA.
- 4-Trimethylammoniobutanal <=> 4-Trimethylammoniobutanoate. 4-Trimethylammoniobutanal + NAD+ + H2O <=> 4-Trimethylammoniobutanoate + NADH + H+ (R03283, EC 1.2.1.3, 1.2.1.47). Catalysed by aldehyde dehydrogenase (NAD+): ALDH2, ALDH3A2; aldehyde dehydrogenase family 9 member A1: ALDH9A1; aldehyde dehydrogenase family 7 member A1: ALDH7A1.
- 4-Trimethylammoniobutanoate <=> Carnitine. 4-Trimethylammoniobutanoate + 2-Oxoglutarate + Oxygen <=> Carnitine + Succinate + CO2 (R02397, EC 1.14.11.1). Catalysed by gamma-butyrobetaine dioxygenase: BBOX1 (104083401).
- Pseudouridine <=> Pseudouridine 5'-phosphate. ATP + Pseudouridine <=> ADP + Pseudouridine 5'-phosphate (R03315, EC 2.7.1.83). Catalysed by pseudouridylate synthase / pseudouridine kinase: 104076748.
- D-myo-Inositol 1,3-bisphosphate <=> Inositol 1-phosphate. D-myo-Inositol 1,3-bisphosphate + H2O <=> Inositol 1-phosphate + Orthophosphate (R03330, EC 3.1.3.64). Catalysed by myotubularin: MTM1.
- Protein lysine <=> Procollagen 5-hydroxy-L-lysine. Protein lysine + 2-Oxoglutarate + Oxygen <=> Procollagen 5-hydroxy-L-lysine + Succinate + CO2 (R03376, EC 1.14.11.4). Catalysed by procollagen-lysine,2-oxoglutarate 5-dioxygenase 1: PLOD1 (104069842); procollagen-lysine,2-oxoglutarate 5-dioxygenase 2: 104083046.
- Procollagen 5-hydroxy-L-lysine <=> 5-(D-Galactosyloxy)-L-lysine-procollagen. UDP-alpha-D-galactose + Procollagen 5-hydroxy-L-lysine <=> UDP + 5-(D-Galactosyloxy)-L-lysine-procollagen (R03380, EC 2.4.1.50). Catalysed by collagen beta-1,O-galactosyltransferase: 104080731.
- L-Hydroxylysine <=> 5-Phosphooxy-L-lysine. GTP + L-Hydroxylysine <=> GDP + 5-Phosphooxy-L-lysine (R03378, EC 2.7.1.81). Catalysed by hydroxylysine kinase: HYKK (104070748).
- 5-Phosphooxy-L-lysine <=> L-2-Aminoadipate 6-semialdehyde. 5-Phosphooxy-L-lysine + H2O <=> L-2-Aminoadipate 6-semialdehyde + Ammonia + Orthophosphate (R10270, EC 4.2.3.134). Catalysed by 5-phosphonooxy-L-lysine phospho-lyase: PHYKPL (104072741).
- 1-(1-Alkenyl)-sn-glycero-3-phosphoethanolamine <=> sn-Glycero-3-phosphoethanolamine. 1-(1-Alkenyl)-sn-glycero-3-phosphoethanolamine + H2O <=> Aldehyde + sn-Glycero-3-phosphoethanolamine (R03415, EC 3.3.2.2). Catalysed by alkenylglycerophosphocholine hydrolase: TMEM86A (104073714).
- N6,N6,N6-Trimethyl-L-lysine <=> (3S)-3-Hydroxy-N6,N6,N6-trimethyl-L-lysine. N6,N6,N6-Trimethyl-L-lysine + 2-Oxoglutarate + Oxygen <=> (3S)-3-Hydroxy-N6,N6,N6-trimethyl-L-lysine + Succinate + CO2 (R03451, EC 1.14.11.8). Catalysed by trimethyllysine dioxygenase: TMLHE (104081790).
- 1D-myo-Inositol 3,4,5,6-tetrakisphosphate <=> 1D-myo-Inositol 1,3,4,5,6-pentakisphosphate. ATP + 1D-myo-Inositol 3,4,5,6-tetrakisphosphate <=> ADP + 1D-myo-Inositol 1,3,4,5,6-pentakisphosphate (R03479, EC 2.7.1.134). Catalysed by inositol-1,3,4-trisphosphate 5/6-kinase / inositol-tetrakisphosphate 1-kinase: ITPK1.
- Phylloquinone <=> Vitamin K1 epoxide. Phylloquinone + Oxidized dithiothreitol + H2O <=> Vitamin K1 epoxide + Dithiothreitol (R03511, EC 1.17.4.4). Catalysed by vitamin-K-epoxide reductase (warfarin-sensitive): VKORC1L1 (104072260).
- 2-Hydroxyglutarate <=> 2-Oxoglutarate. 2-Hydroxyglutarate + FAD <=> 2-Oxoglutarate + FADH2 (R03534, EC 1.1.99.2). Catalysed by 2-hydroxyglutarate dehydrogenase: L2HGDH (104069391).
- L-Selenocysteine <=> L-Alanine + Hydrogen selenide. L-Selenocysteine + Reduced acceptor <=> Hydrogen selenide + L-Alanine + Acceptor (R03599, EC 4.4.1.16). Catalysed by selenocysteine lyase: SCLY (104073075).
- Hydrogen selenide <=> Selenophosphoric acid. ATP + Hydrogen selenide + H2O <=> AMP + Selenophosphoric acid + Orthophosphate (R03595, EC 2.7.9.3). Catalysed by selenide, water dikinase: SEPHS1 (104077079).
- Selenophosphoric acid <=> L-Selenocysteinyl-tRNA(Sec). O-Phosphoseryl-tRNA(Sec) + Selenophosphoric acid + H2O <=> L-Selenocysteinyl-tRNA(Sec) + 2 Orthophosphate (R08224, EC 2.9.1.2). Catalysed by O-phospho-L-seryl-tRNASec:L-selenocysteinyl-tRNA synthase: SEPSECS (104083325).
- Linoleate <=> Phosphatidylcholine. Phosphatidylcholine + H2O <=> 1-Acyl-sn-glycero-3-phosphocholine + Linoleate (R07064, EC 3.1.1.4). Catalysed by secretory phospholipase A2: PLA2G12A, 104072202, PLA2G12B, 104074046, 104076295, 104076297, PLA2G1B, 104084372; cytosolic phospholipase A2: 104070557, 104074814, PLA2G4F, 104080318, 104080320, 104080418, 104083875, 104083876, 104083877; calcium-independent phospholipase A2: PLA2G6.
- Glutaminyl-tRNA <=> L-Glutamine. ATP + L-Glutamine + tRNA(Gln) <=> AMP + Diphosphate + Glutaminyl-tRNA (R03652, EC 6.1.1.18). Catalysed by glutaminyl-tRNA synthetase: QARS1 (104080456).
- L-Dopachrome <=> 5,6-Dihydroxyindole-2-carboxylate (R03673, EC 5.3.3.12). Catalysed by dopachrome tautomerase: DCT (104082389).
- 5,6-Dihydroxyindole-2-carboxylate <=> 5,6-Indolequinone-2-carboxylic acid. 2 5,6-Dihydroxyindole-2-carboxylate + Oxygen <=> 2 5,6-Indolequinone-2-carboxylic acid + 2 H2O (R08965, EC 1.14.18.-). Catalysed by tyrosinase-related protein 1: TYRP1 (104071500).
- 5,6-Dihydroxyindole <=> Indole-5,6-quinone. 2 5,6-Dihydroxyindole + Oxygen <=> 2 Indole-5,6-quinone + 2 H2O (R04884, EC 1.14.18.1). Catalysed by tyrosinase: TYR.
- 2-Dehydro-3-deoxy-L-fuconate <=> L-Fuconate. L-Fuconate <=> 2-Dehydro-3-deoxy-L-fuconate + H2O (R03688, EC 4.2.1.68). Catalysed by L-fuconate dehydratase: ENOSF1 (104080976).
- Aminoacetone <=> Methylglyoxal. Aminoacetone + H2O + Oxygen <=> Methylglyoxal + Ammonia + Hydrogen peroxide (R02529, EC 1.4.3.21, 1.4.3.4). Catalysed by monoamine oxidase: 104074494, 104074495; primary-amine oxidase: 104081426, 104081427, 104082089.
- Linoleoyl-CoA <=> gamma-Linolenoyl-CoA. Linoleoyl-CoA + 2 Ferrocytochrome b5 + Oxygen + 2 H+ <=> gamma-Linolenoyl-CoA + 2 Ferricytochrome b5 + 2 H2O (R03814, EC 1.14.19.3). Catalysed by acyl-CoA 6-desaturase (Delta-6 desaturase): 104078771.
- Tryparedoxin <=> Tryparedoxin disulfide. 2'-Deoxyribonucleoside diphosphate + Tryparedoxin disulfide + H2O <=> Ribonucleoside diphosphate + Tryparedoxin (R08363, EC 1.17.4.1). Catalysed by ribonucleoside-diphosphate reductase subunit M1: RRM1; ribonucleoside-diphosphate reductase subunit M2: 104070504, RRM2B.
- Protein lysine <=> Protein N6-methyl-L-lysine. Protein lysine + S-Adenosyl-L-methionine <=> Protein N6-methyl-L-lysine + S-Adenosyl-L-homocysteine (R03875, EC 2.1.1.354, 2.1.1.355, 2.1.1.356, 2.1.1.357, 2.1.1.359, 2.1.1.360, 2.1.1.361, 2.1.1.364, 2.1.1.367, 2.1.1.370, 2.1.1.371, 2.1.1.60). Catalysed by [histone H3]-lysine9 N-methyltransferase (ecotropic virus integration site 1 protein): MECOM (104079897); [histone H3]-lysine4 N-trimethyltransferase ASH1L: 104077255; [histone H3]-lysine4 N-trimethyltransferase MLL1: 104074657; [histone H3]-lysine4 N-trimethyltransferase MLL3: 104084400; [histone H3]-lysine4 N-trimethyltransferase MLL5: KMT2E (104080339); [histone H3]-lysine9 N-trimethyltransferase SUV39H: SUV39H2 (104071424); [histone H3]-lysine9 N-trimethyltransferase EHMT: 104079014; [histone H3]-lysine4 N-trimethyltransferase SETD1: SETD1B (104079639); [histone H3]-lysine36 N-trimethyltransferase: SETD2 (104082936); [histone H3]-lysine36 N-dimethyltransferase NSD2: NSD2 (104072578); [histone H3]-lysine4 N-dimethyltransferase / [histone H3]-lysine27 N-dimethyltransferase: NSD3 (104075714); [histone H3]-lysine4/36 N-trimethyltransferase SMYD: SMYD2 (104070930), SMYD1 (104075575), 104076542; [histone H3]-lysine79 N-trimethyltransferase: DOT1L (104083090); [histone H4]-lysine20 N-methyltransferase SETD8: KMT5A (104069168); [histone H3]-lysine27 N-trimethyltransferase EZH2: EZH2 (104083691); [histone H3]-lysine4 N-methyltransferase: SETD7 (104071165); [histone H3]-lysine9 N-trimethyltransferase PRDM2: PRDM2 (104078674); [histone H3]-lysine36 N-dimethyltransferase SETMAR: 104072616; [histone H3]-lysine36 N-dimethyltransferase NSD1: NSD1 (104074595); [histone H3]-lysine27 N-trimethyltransferase EZH1: EZH1 (104077897); [histone H3]-lysine9 N-trimethyltransferase SETDB2: SETDB2 (104075835); calmodulin-lysine N-methyltransferase: CAMKMT (104079178); [histone H4]-lysine20 N-methyltransferase PRDM6: PRDM6 (104078388); [histone H3]-lysine9 N-methyltransferase: PRDM16 (104082135).
- Protein N6-methyl-L-lysine <=> Protein N6,N6-dimethyl-L-lysine. S-Adenosyl-L-methionine + Protein N6-methyl-L-lysine <=> S-Adenosyl-L-homocysteine + Protein N6,N6-dimethyl-L-lysine (R04866, EC 2.1.1.354, 2.1.1.355, 2.1.1.356, 2.1.1.357, 2.1.1.359, 2.1.1.360, 2.1.1.362, 2.1.1.370, 2.1.1.371, 2.1.1.60). Catalysed by [histone H3]-lysine4 N-trimethyltransferase ASH1L: 104077255; [histone H3]-lysine4 N-trimethyltransferase MLL1: 104074657; [histone H3]-lysine4 N-trimethyltransferase MLL3: 104084400; [histone H3]-lysine4 N-trimethyltransferase MLL5: KMT2E; [histone H3]-lysine9 N-trimethyltransferase SUV39H: SUV39H2; [histone H3]-lysine9 N-trimethyltransferase EHMT: 104079014; [histone H3]-lysine4 N-trimethyltransferase SETD1: SETD1B; [histone H3]-lysine36 N-trimethyltransferase: SETD2; [histone H3]-lysine36 N-dimethyltransferase NSD2: NSD2; [histone H3]-lysine4 N-dimethyltransferase / [histone H3]-lysine27 N-dimethyltransferase: NSD3; [histone H3]-lysine4/36 N-trimethyltransferase SMYD: SMYD2, SMYD1, 104076542; [histone H3]-lysine79 N-trimethyltransferase: DOT1L; [histone H4]-N-methyl-L-lysine20 N-methyltransferase: 104069536; [histone H3]-lysine27 N-trimethyltransferase EZH2: EZH2; [histone H3]-lysine9 N-trimethyltransferase PRDM2: PRDM2; [histone H3]-lysine36 N-dimethyltransferase SETMAR: 104072616; [histone H3]-lysine36 N-dimethyltransferase NSD1: NSD1; [histone H3]-lysine27 N-trimethyltransferase EZH1: EZH1; [histone H3]-lysine9 N-trimethyltransferase SETDB2: SETDB2; calmodulin-lysine N-methyltransferase: CAMKMT.
- Protein N6,N6-dimethyl-L-lysine <=> Protein N6,N6,N6-trimethyl-L-lysine. S-Adenosyl-L-methionine + Protein N6,N6-dimethyl-L-lysine <=> S-Adenosyl-L-homocysteine + Protein N6,N6,N6-trimethyl-L-lysine (R04867, EC 2.1.1.354, 2.1.1.355, 2.1.1.356, 2.1.1.359, 2.1.1.360, 2.1.1.366, 2.1.1.60). Catalysed by [histone H3]-lysine4 N-trimethyltransferase ASH1L: 104077255; [histone H3]-lysine4 N-trimethyltransferase MLL1: 104074657; [histone H3]-lysine4 N-trimethyltransferase MLL3: 104084400; [histone H3]-lysine4 N-trimethyltransferase MLL5: KMT2E; [histone H3]-lysine9 N-trimethyltransferase SUV39H: SUV39H2; [histone H3]-lysine9 N-trimethyltransferase EHMT: 104079014; [histone H3]-N6,N6-dimethyl-lysine9 N-methyltransferase: SETDB1 (104082850); [histone H3]-lysine4 N-trimethyltransferase SETD1: SETD1B; [histone H3]-lysine36 N-trimethyltransferase: SETD2; [histone H3]-lysine36 N-dimethyltransferase NSD2: NSD2; [histone H3]-lysine4 N-dimethyltransferase / [histone H3]-lysine27 N-dimethyltransferase: NSD3; [histone H3]-lysine4/36 N-trimethyltransferase SMYD: SMYD2, SMYD1, 104076542; [histone H3]-lysine79 N-trimethyltransferase: DOT1L; [histone H3]-lysine27 N-trimethyltransferase EZH2: EZH2; [histone H3]-lysine9 N-trimethyltransferase PRDM2: PRDM2; [histone H3]-lysine36 N-dimethyltransferase NSD1: NSD1; [histone H3]-lysine27 N-trimethyltransferase EZH1: EZH1; [histone H3]-lysine9 N-trimethyltransferase SETDB2: SETDB2; calmodulin-lysine N-methyltransferase: CAMKMT.
- Glutaminyl-tRNA <=> L-Glutamyl-tRNA(Gln). Glutaminyl-tRNA + L-Glutamate + Orthophosphate + ADP <=> L-Glutamyl-tRNA(Gln) + L-Glutamine + ATP + H2O (R03905, EC 6.3.5.7). Catalysed by aspartyl-tRNA(Asn)/glutamyl-tRNA(Gln) amidotransferase subunit A: QRSL1 (104082366); aspartyl-tRNA(Asn)/glutamyl-tRNA(Gln) amidotransferase subunit B: GATB (104084224); aspartyl-tRNA(Asn)/glutamyl-tRNA(Gln) amidotransferase subunit C: GATC (104069474).
- Chondroitin <=> Dermatan (R04104, EC 5.1.3.19). Catalysed by chondroitin-glucuronate 5-epimerase: DSE (104076589), DSEL (104079462).
- 3-Hydroxyisovaleryl-CoA <=> 3-Methylcrotonyl-CoA. 3-Hydroxyisovaleryl-CoA <=> 3-Methylcrotonyl-CoA + H2O (R04137, EC 4.2.1.17). Catalysed by enoyl-CoA hydratase / 3-hydroxyacyl-CoA dehydrogenase / 3,2-trans-enoyl-CoA isomerase: EHHADH; enoyl-CoA hydratase / long-chain 3-hydroxyacyl-CoA dehydrogenase: HADHA.
- 2-Acyl-1-alkyl-sn-glycero-3-phosphate <=> 1-Alkyl-2-acylglycerol. 2-Acyl-1-alkyl-sn-glycero-3-phosphate + H2O <=> 1-Alkyl-2-acylglycerol + Orthophosphate (R04162, EC 3.1.3.4). Catalysed by phospholipid phosphatase: PLPP3, PLPP1, PLPP2.
- Globoside <=> alpha-D-Galactosyl-(1->4)-beta-D-galactosyl-(1->4)-beta-D-glucosyl-(1<->1)-ceramide. alpha-D-Galactosyl-(1->4)-beta-D-galactosyl-(1->4)-beta-D-glucosyl-(1<->1)-ceramide + N-Acetyl-D-galactosamine <=> Globoside + H2O (R04184, EC 3.2.1.52). Catalysed by hexosaminidase: 104069365, HEXA.
- alpha-D-Galactosyl-(1->4)-beta-D-galactosyl-(1->4)-beta-D-glucosyl-(1<->1)-ceramide <=> Lactosylceramide. alpha-D-Galactosyl-(1->4)-beta-D-galactosyl-(1->4)-beta-D-glucosyl-(1<->1)-ceramide + H2O <=> D-Galactose + Lactosylceramide (R03618, EC 3.2.1.22). Catalysed by alpha-galactosidase: GLA.
- (2S,3S)-3-Hydroxy-2-methylbutanoyl-CoA <=> 2-Methylacetoacetyl-CoA. (2S,3S)-3-Hydroxy-2-methylbutanoyl-CoA + NAD+ <=> 2-Methylacetoacetyl-CoA + NADH + H+ (R04203, EC 1.1.1.35). Catalysed by 3-hydroxyacyl-CoA dehydrogenase: HADH; enoyl-CoA hydratase / 3-hydroxyacyl-CoA dehydrogenase / 3,2-trans-enoyl-CoA isomerase: EHHADH.
- (2S,3S)-3-Hydroxy-2-methylbutanoyl-CoA <=> 2-Methylbut-2-enoyl-CoA. (2S,3S)-3-Hydroxy-2-methylbutanoyl-CoA <=> 2-Methylbut-2-enoyl-CoA + H2O (R04204, EC 4.2.1.17). Catalysed by enoyl-CoA hydratase / 3-hydroxyacyl-CoA dehydrogenase / 3,2-trans-enoyl-CoA isomerase: EHHADH; enoyl-CoA hydratase / long-chain 3-hydroxyacyl-CoA dehydrogenase: HADHA.
- 2-Methylbut-2-enoyl-CoA <=> (S)-2-Methylbutanoyl-CoA. (S)-2-Methylbutanoyl-CoA + Acceptor <=> 2-Methylbut-2-enoyl-CoA + Reduced acceptor (R03172, EC 1.3.8.1, 1.3.8.5, 1.3.8.7). Catalysed by butyryl-CoA dehydrogenase: ACADS; acyl-CoA dehydrogenase: 104070617, 104082781; short-chain 2-methylacyl-CoA dehydrogenase: ACADSB.
- 2-Aminoethylphosphonate <=> CMP-2-aminoethylphosphonate. CTP + 2-Aminoethylphosphonate <=> Diphosphate + CMP-2-aminoethylphosphonate (R04247, EC 2.7.7.14). Catalysed by ethanolamine-phosphate cytidylyltransferase: PCYT2.
- CMP-2-aminoethylphosphonate <=> Diacylglyceryl-2-aminoethylphosphonate. CMP-2-aminoethylphosphonate + 1,2-Diacyl-sn-glycerol <=> CMP + Diacylglyceryl-2-aminoethylphosphonate (R04920, EC 2.7.8.1). Catalysed by ethanolaminephosphotransferase: SELENOI, 104083121; choline/ethanolamine phosphotransferase: CEPT1.
- trans-3-Hydroxy-L-proline <=> 1-Pyrroline-2-carboxylate. trans-3-Hydroxy-L-proline <=> 1-Pyrroline-2-carboxylate + H2O (R04374, EC 4.2.1.77). Catalysed by trans-L-3-hydroxyproline dehydratase: L3HYPDH (104069441).
- O-1-Alk-1-enyl-2-acyl-sn-glycero-3-phosphoethanolamine <=> 1-Alkyl-2-acylglycerophosphoethanolamine. 1-Alkyl-2-acylglycerophosphoethanolamine + 2 Ferrocytochrome b5 + Oxygen + 2 H+ <=> O-1-Alk-1-enyl-2-acyl-sn-glycero-3-phosphoethanolamine + 2 Ferricytochrome b5 + 2 H2O (R04571, EC 1.14.19.77). Catalysed by plasmanylethanolamine desaturase: PEDS1 (104071417).
- O-1-Alk-1-enyl-2-acyl-sn-glycero-3-phosphoethanolamine <=> 1-Alkenyl-2-acylglycerol. O-1-Alk-1-enyl-2-acyl-sn-glycero-3-phosphoethanolamine + CMP <=> 1-Alkenyl-2-acylglycerol + CDP-ethanolamine (R07384, EC 2.7.8.1). Catalysed by ethanolaminephosphotransferase: SELENOI, 104083121; choline/ethanolamine phosphotransferase: CEPT1.
- O-1-Alk-1-enyl-2-acyl-sn-glycero-3-phosphoethanolamine <=> 2-Acyl-1-(1-alkenyl)-sn-glycero-3-phosphate. O-1-Alk-1-enyl-2-acyl-sn-glycero-3-phosphoethanolamine + H2O <=> 2-Acyl-1-(1-alkenyl)-sn-glycero-3-phosphate + Ethanolamine (R07385, EC 3.1.4.4). Catalysed by phospholipase D1/2: PLD1; phospholipase D3/4: PLD4, PLD3.
- Phosphatidylinositol-3,4,5-trisphosphate <=> 1-Phosphatidyl-D-myo-inositol 4,5-bisphosphate. Phosphatidylinositol-3,4,5-trisphosphate + H2O <=> 1-Phosphatidyl-D-myo-inositol 4,5-bisphosphate + Orthophosphate (R04513, EC 3.1.3.67). Catalysed by phosphatidylinositol-3,4,5-trisphosphate 3-phosphatase and dual-specificity protein phosphatase PTEN: PTEN.
- Phosphatidylinositol-3,4,5-trisphosphate <=> 1-Phosphatidyl-D-myo-inositol 4,5-bisphosphate. ATP + 1-Phosphatidyl-D-myo-inositol 4,5-bisphosphate <=> ADP + Phosphatidylinositol-3,4,5-trisphosphate (R04545, EC 2.7.1.153). Catalysed by phosphatidylinositol-4,5-bisphosphate 3-kinase catalytic subunit alpha/beta/delta: PIK3CA (104069747), PIK3CB (104073008), PIK3CD (104083406); phosphatidylinositol-4,5-bisphosphate 3-kinase catalytic subunit gamma: PIK3CG (104084267).
- D-Galactosyl-N-acetyl-D-galactosaminyl-(N-acetylneuraminyl)-D-galactosyl-D-glucosylceramide <=> N-Acetyl-D-galactosaminyl-(N-acetylneuraminyl)-D-galactosyl-D-glucosylceramide. D-Galactosyl-N-acetyl-D-galactosaminyl-(N-acetylneuraminyl)-D-galactosyl-D-glucosylceramide + H2O <=> N-Acetyl-D-galactosaminyl-(N-acetylneuraminyl)-D-galactosyl-D-glucosylceramide + D-Galactose (R04633, EC 3.2.1.23). Catalysed by beta-galactosidase: GLB1.
- N-Acetyl-D-galactosaminyl-(N-acetylneuraminyl)-D-galactosyl-D-glucosylceramide <=> GM3. N-Acetyl-D-galactosaminyl-(N-acetylneuraminyl)-D-galactosyl-D-glucosylceramide + H2O <=> GM3 + N-Acetyl-D-galactosamine (R04586, EC 3.2.1.52). Catalysed by hexosaminidase: 104069365, HEXA.
- GM3 <=> Lactosylceramide. Lactosylceramide + N-Acetylneuraminate <=> GM3 + H2O (R03491, EC 3.2.1.18). Catalysed by sialidase-2/3/4: NEU2.
- 17alpha,21-Dihydroxy-5beta-pregnane-3,11,20-trione <=> Cortisone. 17alpha,21-Dihydroxy-5beta-pregnane-3,11,20-trione + NADP+ <=> Cortisone + NADPH + H+ (R02893, EC 1.3.1.3). Catalysed by 3-oxo-5-beta-steroid 4-dehydrogenase: 104079106.
- Dihydrocortisol <=> Cortisol. Dihydrocortisol + NADP+ <=> Cortisol + NADPH + H+ (R02841, EC 1.3.1.3). Catalysed by 3-oxo-5-beta-steroid 4-dehydrogenase: 104079106.

The pathway described above: Metabolic pathways - Fulmarus glacialis (Northern fulmar)
KEGG pathway fga01100
